# Metabolic pathways - Paraphotobacterium marinum (part 2 of 6)
KEGG pathway pmai01100
Organism: Paraphotobacterium marinum (Prokaryotes > Bacteria > other Gammaproteobacteria > Paraphotobacterium)
Genes are placed on KEGG's reference pathway by orthology. The organism may not use every step.

Threonine biosynthesis, aspartate => homoserine => threonine (module M00018, complete in this genome):
1) L-Aspartate <=> 4-Phospho-L-aspartate. ATP + L-Aspartate <=> ADP + 4-Phospho-L-aspartate (R00480, EC 2.7.2.4). Catalysed by aspartate kinase: CF386_02370; bifunctional aspartokinase / homoserine dehydrogenase 1: CF386_04610.
2) 4-Phospho-L-aspartate <=> L-Aspartate 4-semialdehyde. L-Aspartate 4-semialdehyde + Orthophosphate + NADP+ <=> 4-Phospho-L-aspartate + NADPH + H+ (R02291, EC 1.2.1.11). Catalysed by aspartate-semialdehyde dehydrogenase: CF386_00905.
3) L-Aspartate 4-semialdehyde <=> L-Homoserine. L-Homoserine + NAD+ <=> L-Aspartate 4-semialdehyde + NADH + H+ (R01773, EC 1.1.1.3). Catalysed by bifunctional aspartokinase / homoserine dehydrogenase 1: CF386_04610. Alternatively: L-Homoserine + NADP+ <=> L-Aspartate 4-semialdehyde + NADPH + H+ (R01775, EC 1.1.1.3). Catalysed by bifunctional aspartokinase / homoserine dehydrogenase 1: CF386_04610.
4) L-Homoserine <=> O-Phospho-L-homoserine. ATP + L-Homoserine <=> ADP + O-Phospho-L-homoserine (R01771, EC 2.7.1.39). Catalysed by homoserine kinase: CF386_04615.
5) O-Phospho-L-homoserine <=> L-Threonine. O-Phospho-L-homoserine + H2O <=> L-Threonine + Orthophosphate (R01466, EC 4.2.3.1). Catalysed by threonine synthase: CF386_04620.

Ornithine biosynthesis, glutamate => ornithine (module M00028, complete in this genome):
1) L-Glutamate <=> N-Acetyl-L-glutamate. Acetyl-CoA + L-Glutamate <=> CoA + N-Acetyl-L-glutamate (R00259, EC 2.3.1.1). Catalysed by argininosuccinate lyase / amino-acid N-acetyltransferase: argH (CF386_08335).
2) N-Acetyl-L-glutamate <=> N-Acetyl-L-glutamate 5-phosphate. ATP + N-Acetyl-L-glutamate <=> ADP + N-Acetyl-L-glutamate 5-phosphate (R02649, EC 2.7.2.8). Catalysed by acetylglutamate kinase: argB (CF386_08320).
3) N-Acetyl-L-glutamate 5-phosphate <=> N-Acetyl-L-glutamate 5-semialdehyde. N-Acetyl-L-glutamate 5-semialdehyde + Orthophosphate + NADP+ <=> N-Acetyl-L-glutamate 5-phosphate + NADPH + H+ (R03443, EC 1.2.1.38). Catalysed by N-acetyl-gamma-glutamyl-phosphate reductase: CF386_08315.
4) N-Acetyl-L-glutamate 5-semialdehyde <=> N-Acetylornithine. N-Acetylornithine + 2-Oxoglutarate <=> N-Acetyl-L-glutamate 5-semialdehyde + L-Glutamate (R02283, EC 2.6.1.11). Catalysed by acetylornithine/N-succinyldiaminopimelate aminotransferase: CF386_02620.
5) N-Acetylornithine <=> L-Ornithine. N-Acetylornithine + H2O <=> Acetate + L-Ornithine (R00669, EC 3.5.1.16). Catalysed by acetylornithine deacetylase: CF386_08310.

Pentose phosphate pathway, non-oxidative phase, fructose-6P => ribose-5P (module M00007, complete in this genome):
1) D-Fructose 6-phosphate + D-Glyceraldehyde 3-phosphate <=> D-Erythrose 4-phosphate + D-Xylulose 5-phosphate (R01067, EC 2.2.1.1). Catalysed by transketolase: tkt (CF386_01875).
2) D-Erythrose 4-phosphate + D-Fructose 6-phosphate <=> Sedoheptulose 7-phosphate + D-Glyceraldehyde 3-phosphate. Sedoheptulose 7-phosphate + D-Glyceraldehyde 3-phosphate <=> D-Erythrose 4-phosphate + D-Fructose 6-phosphate (R08575, EC 2.2.1.2). Catalysed by transaldolase: tal (CF386_11790).
3) Sedoheptulose 7-phosphate + D-Glyceraldehyde 3-phosphate <=> D-Ribose 5-phosphate + D-Xylulose 5-phosphate (R01641, EC 2.2.1.1). Catalysed by transketolase: tkt.
4) D-Xylulose 5-phosphate <=> D-Ribulose 5-phosphate. D-Ribulose 5-phosphate <=> D-Xylulose 5-phosphate (R01529, EC 5.1.3.1). Catalysed by ribulose-phosphate 3-epimerase: CF386_02640.
5) D-Ribulose 5-phosphate <=> D-Ribose 5-phosphate. D-Ribose 5-phosphate <=> D-Ribulose 5-phosphate (R01056, EC 5.3.1.6). Catalysed by ribose 5-phosphate isomerase A: CF386_01850.

Coenzyme A biosynthesis, pantothenate => CoA (module M00120, complete in this genome):
1) Pantothenate <=> D-4'-Phosphopantothenate. ATP + Pantothenate <=> ADP + D-4'-Phosphopantothenate (R03018, EC 2.7.1.33). Catalysed by type III pantothenate kinase: CF386_11290.
2) D-4'-Phosphopantothenate <=> (R)-4'-Phosphopantothenoyl-L-cysteine. CTP + D-4'-Phosphopantothenate + L-Cysteine <=> CMP + Diphosphate + (R)-4'-Phosphopantothenoyl-L-cysteine (R04231, EC 6.3.2.5). Catalysed by phosphopantothenoylcysteine decarboxylase / phosphopantothenate---cysteine ligase: coaBC (CF386_02865).
3) (R)-4'-Phosphopantothenoyl-L-cysteine <=> Pantetheine 4'-phosphate. (R)-4'-Phosphopantothenoyl-L-cysteine <=> Pantetheine 4'-phosphate + CO2 (R03269, EC 4.1.1.36). Catalysed by phosphopantothenoylcysteine decarboxylase / phosphopantothenate---cysteine ligase: coaBC.
4) Pantetheine 4'-phosphate <=> Dephospho-CoA. ATP + Pantetheine 4'-phosphate <=> Diphosphate + Dephospho-CoA (R03035, EC 2.7.7.3). Catalysed by pantetheine-phosphate adenylyltransferase: CF386_02845.
5) Dephospho-CoA <=> CoA. ATP + Dephospho-CoA <=> ADP + CoA (R00130, EC 2.7.1.24). Catalysed by dephospho-CoA kinase: CF386_02050.

Biotin biosynthesis, pimeloyl-ACP/CoA => biotin (module M00123, complete in this genome):
1) Pimeloyl-[acyl-carrier protein] <=> 8-Amino-7-oxononanoate. Pimeloyl-[acyl-carrier protein] + L-Alanine <=> 8-Amino-7-oxononanoate + Acyl-carrier protein + CO2 (R10124, EC 2.3.1.47). Catalysed by 8-amino-7-oxononanoate synthase: CF386_06360.
2) New starting compound: Pimeloyl-CoA <=> 8-Amino-7-oxononanoate. Pimeloyl-CoA + L-Alanine <=> 8-Amino-7-oxononanoate + CoA + CO2 (R03210, EC 2.3.1.47). Catalysed by 8-amino-7-oxononanoate synthase: CF386_06360.
3) 8-Amino-7-oxononanoate <=> 7,8-Diaminononanoate. S-Adenosyl-L-methionine + 8-Amino-7-oxononanoate <=> S-Adenosyl-4-methylthio-2-oxobutanoate + 7,8-Diaminononanoate (R03231, EC 2.6.1.62). Catalysed by adenosylmethionine---8-amino-7-oxononanoate aminotransferase: CF386_06350.
4) 7,8-Diaminononanoate <=> Dethiobiotin. ATP + 7,8-Diaminononanoate + CO2 <=> ADP + Orthophosphate + Dethiobiotin (R03182, EC 6.3.3.3). Catalysed by dethiobiotin synthetase: bioD (CF386_06370).
5) Dethiobiotin <=> Biotin. Dethiobiotin + Sulfur donor + 2 S-Adenosyl-L-methionine + 2 e- + 2 H+ <=> Biotin + 2 L-Methionine + 2 5'-Deoxyadenosine (R01078, EC 2.8.1.6). Catalysed by biotin synthase: bioB (CF386_06355).

CMP-KDO biosynthesis, ribulose-5P => CMP-KDO (module M00063, complete in this genome):
1) D-Ribulose 5-phosphate <=> D-Arabinose 5-phosphate. D-Arabinose 5-phosphate <=> D-Ribulose 5-phosphate (R01530, EC 5.3.1.13). Catalysed by arabinose-5-phosphate isomerase: CF386_07720.
2) D-Arabinose 5-phosphate <=> 3-Deoxy-D-manno-octulosonate 8-phosphate. 3-Deoxy-D-manno-octulosonate 8-phosphate + Orthophosphate <=> Phosphoenolpyruvate + D-Arabinose 5-phosphate + H2O (R03254, EC 2.5.1.55). Catalysed by 2-dehydro-3-deoxyphosphooctonate aldolase (KDO 8-P synthase): CF386_01010.
3) 3-Deoxy-D-manno-octulosonate 8-phosphate <=> 3-Deoxy-D-manno-octulosonate. 3-Deoxy-D-manno-octulosonate 8-phosphate + H2O <=> 3-Deoxy-D-manno-octulosonate + Orthophosphate (R03350, EC 3.1.3.45). Catalysed by 3-deoxy-D-manno-octulosonate 8-phosphate phosphatase (KDO 8-P phosphatase): CF386_07710.
4) 3-Deoxy-D-manno-octulosonate <=> CMP-3-deoxy-D-manno-octulosonate. CTP + 3-Deoxy-D-manno-octulosonate <=> Diphosphate + CMP-3-deoxy-D-manno-octulosonate (R03351, EC 2.7.7.38). Catalysed by 3-deoxy-manno-octulosonate cytidylyltransferase (CMP-KDO synthetase): kdsB (CF386_07715).

Glycine cleavage system (module M00621, complete in this genome):
1) Glycine + Lipoylprotein <=> [Protein]-S8-aminomethyldihydrolipoyllysine + CO2 (R03425, EC 1.4.4.2). Catalysed by glycine cleavage system P protein (glycine dehydrogenase): gcvP (CF386_07765).
2) [Protein]-S8-aminomethyldihydrolipoyllysine + Tetrahydrofolate <=> Dihydrolipoylprotein + 5,10-Methylenetetrahydrofolate + Ammonia (R04125, EC 2.1.2.10). Catalysed by glycine cleavage system T protein (aminomethyltransferase): gcvT (CF386_07780).
3) Dihydrolipoylprotein <=> Lipoylprotein. Dihydrolipoylprotein + NAD+ <=> Lipoylprotein + NADH + H+ (R03815, EC 1.8.1.4). Catalysed by dihydrolipoyl dehydrogenase: lpdA.
4) From the substrate of step 2: Glycine + Tetrahydrofolate <=> Ammonia + 5,10-Methylenetetrahydrofolate. Glycine + Tetrahydrofolate + NAD+ <=> 5,10-Methylenetetrahydrofolate + Ammonia + CO2 + NADH + H+ (R01221, EC 1.4.1.27). Catalysed by glycine cleavage system P protein (glycine dehydrogenase): gcvP; dihydrolipoyl dehydrogenase: lpdA; glycine cleavage system T protein (aminomethyltransferase): gcvT; glycine cleavage system H protein: gcvH (CF386_07770).

Fatty acid biosynthesis, initiation (module M00082, complete in this genome):
1) Acetyl-CoA <=> Malonyl-CoA. ATP + Acetyl-CoA + HCO3- <=> ADP + Orthophosphate + Malonyl-CoA (R00742, EC 6.4.1.2). Catalysed by acetyl-CoA carboxylase, biotin carboxylase subunit: accC (CF386_03990); acetyl-CoA carboxylase carboxyl transferase subunit alpha: accA (CF386_01345); acetyl-CoA carboxylase carboxyl transferase subunit beta: accD (CF386_00890); acetyl-CoA carboxylase biotin carboxyl carrier protein: accB (CF386_03995).
2) Malonyl-CoA <=> Malonyl-[acyl-carrier protein]. Malonyl-CoA + Acyl-carrier protein <=> CoA + Malonyl-[acyl-carrier protein] (R01626, EC 2.3.1.39). Catalysed by [acyl-carrier-protein] S-malonyltransferase: fabD (CF386_00455).
3) From the substrate of step 1: Acetyl-CoA <=> Acetyl-[acyl-carrier protein]. Reaction R01624. No gene is listed for this step.
4) Acetyl-[acyl-carrier protein] + Malonyl-[acyl-carrier protein] <=> Acetoacetyl-[acp]. Reaction R04355 (CF386_11500, CF386_11515, CF386_12070), as in step 1 of module M00083.
- Alternative to steps 3-4: Acetyl-CoA + Malonyl-[acyl-carrier protein] <=> Acetoacetyl-[acp]. Acetyl-CoA + Malonyl-[acyl-carrier protein] <=> Acetoacetyl-[acp] + CoA + CO2 (R10707, EC 2.3.1.180). Catalysed by 3-oxoacyl-[acyl-carrier-protein] synthase III: CF386_00460.

Pyruvate oxidation, pyruvate => acetyl-CoA (module M00307, complete in this genome):
1) Pyruvate + Thiamin diphosphate => 2-(alpha-Hydroxyethyl)thiamine diphosphate. Pyruvate + Thiamin diphosphate <=> 2-(alpha-Hydroxyethyl)thiamine diphosphate + CO2 (R00014, EC 1.2.4.1, 2.2.1.6). Catalysed by pyruvate dehydrogenase E1 component: aceE (CF386_02015); acetolactate synthase I/II/III large subunit: ilvB, CF386_10260; acetolactate synthase I/III small subunit: CF386_04355.
2) 2-(alpha-Hydroxyethyl)thiamine diphosphate + Enzyme N6-(lipoyl)lysine <=> [Dihydrolipoyllysine-residue acetyltransferase] S-acetyldihydrolipoyllysine + Thiamin diphosphate (R03270, EC 1.2.4.1). Catalysed by pyruvate dehydrogenase E1 component: aceE.
3) [Dihydrolipoyllysine-residue acetyltransferase] S-acetyldihydrolipoyllysine => Acetyl-CoA + Enzyme N6-(dihydrolipoyl)lysine. Acetyl-CoA + Enzyme N6-(dihydrolipoyl)lysine <=> CoA + [Dihydrolipoyllysine-residue acetyltransferase] S-acetyldihydrolipoyllysine (R02569, EC 2.3.1.12). Catalysed by pyruvate dehydrogenase E2 component (dihydrolipoyllysine-residue acetyltransferase): aceF (CF386_02010).
- Alternative to steps 1-3: Pyruvate <=> Acetyl-CoA. Pyruvate + CoA + NAD+ <=> Acetyl-CoA + CO2 + NADH + H+ (R00209, EC 1.2.1.104). Catalysed by pyruvate dehydrogenase E1 component: aceE; dihydrolipoyl dehydrogenase: lpdA; pyruvate dehydrogenase E2 component (dihydrolipoyllysine-residue acetyltransferase): aceF. Alternatively: 2 Reduced ferredoxin + Acetyl-CoA + CO2 + 2 H+ <=> 2 Oxidized ferredoxin + Pyruvate + CoA (R01196, EC 1.2.7.1). Catalysed by pyruvate-ferredoxin/flavodoxin oxidoreductase: nifJ (CF386_00990). Alternatively: Pyruvate + CoA + Oxidized flavodoxin <=> Acetyl-CoA + CO2 + Reduced flavodoxin (R10866, EC 1.2.8.1). Catalysed by pyruvate-ferredoxin/flavodoxin oxidoreductase: nifJ.
4) Enzyme N6-(dihydrolipoyl)lysine <=> Enzyme N6-(lipoyl)lysine. Reaction R07618 (lpdA), as in step 3 of module M00011.

Lipoic acid biosynthesis, plants and bacteria, octanoyl-ACP => dihydrolipoyl-E2/H (module M00881, complete in this genome):
1) Octanoyl-[acp] <=> [Lipoyl-carrier protein E2]-N6-octanoyl-L-lysine. Octanoyl-[acp] + Lipoyl-carrier protein E2 <=> [Lipoyl-carrier protein E2]-N6-octanoyl-L-lysine + Acyl-carrier protein (R12427, EC 2.3.1.181). Catalysed by lipoyl(octanoyl) transferase: CF386_01190.
2) [Lipoyl-carrier protein E2]-N6-octanoyl-L-lysine <=> Enzyme N6-(dihydrolipoyl)lysine. [Lipoyl-carrier protein E2]-N6-octanoyl-L-lysine + [Fe-S] cluster scaffold protein carrying a [4Fe-4S]2+ cluster + 2 S-Adenosyl-L-methionine + 2 Reduced [2Fe-2S] ferredoxin + 8 H+ <=> Enzyme N6-(dihydrolipoyl)lysine + [Fe-S] cluster scaffold protein + 2 Hydrogen sulfide + 4 Fe2+ + 2 L-Methionine + 2 5'-Deoxyadenosine + 2 Oxidized [2Fe-2S] ferredoxin (R12423, EC 2.8.1.8). Catalysed by lipoyl synthase: lipA (CF386_01195).
3) From the substrate of step 1: Octanoyl-[acp] <=> [Glycine cleavage system H]-N6-octanoyl-L-lysine. Octanoyl-[acp] + Glycine cleavage system H <=> [Glycine cleavage system H]-N6-octanoyl-L-lysine + Acyl-carrier protein (R12428, EC 2.3.1.181). Catalysed by lipoyl(octanoyl) transferase: CF386_01190.
4) [Glycine cleavage system H]-N6-octanoyl-L-lysine <=> Dihydrolipoylprotein. [Glycine cleavage system H]-N6-octanoyl-L-lysine + [Fe-S] cluster scaffold protein carrying a [4Fe-4S]2+ cluster + 2 S-Adenosyl-L-methionine + 2 Reduced [2Fe-2S] ferredoxin + 8 H+ <=> Dihydrolipoylprotein + [Fe-S] cluster scaffold protein + 2 Hydrogen sulfide + 4 Fe2+ + 2 L-Methionine + 2 5'-Deoxyadenosine + 2 Oxidized [2Fe-2S] ferredoxin (R12424, EC 2.8.1.8). Catalysed by lipoyl synthase: lipA.

UDP-L-FucNAc biosynthesis, UDP-GlcNAc => UDP-L-FucNAc (module M00923, complete in this genome):
1) UDP-N-acetyl-alpha-D-glucosamine <=> UDP-2-acetamido-2,6-dideoxy-beta-L-arabino-hexos-4-ulose. UDP-N-acetyl-alpha-D-glucosamine <=> UDP-2-acetamido-2,6-dideoxy-beta-L-arabino-hexos-4-ulose + H2O (R09697, EC 4.2.1.115). Catalysed by UDP-N-acetylglucosamine 4,6-dehydratase: CF386_03170.
2) UDP-2-acetamido-2,6-dideoxy-beta-L-arabino-hexos-4-ulose <=> UDP-2-acetamido-2,6-dideoxy-beta-L-lyxo-4-hexulose (R12553, EC 1.1.1.367). Catalysed by UDP-2-acetamido-2,6-beta-L-arabino-hexul-4-ose reductase: CF386_03165.
3) UDP-2-acetamido-2,6-dideoxy-beta-L-lyxo-4-hexulose <=> UDP-2-acetamido-2,6-dideoxy-beta-L-talose. UDP-2-acetamido-2,6-dideoxy-beta-L-lyxo-4-hexulose + NADPH + H+ <=> UDP-2-acetamido-2,6-dideoxy-beta-L-talose + NADP+ (R12552, EC 1.1.1.367). Catalysed by UDP-2-acetamido-2,6-beta-L-arabino-hexul-4-ose reductase: CF386_03165.
4) UDP-2-acetamido-2,6-dideoxy-beta-L-talose <=> UDP-N-acetyl-beta-L-fucosamine (R10676, EC 5.1.3.28). Catalysed by UDP-N-acetyl-L-fucosamine synthase: CF386_03160.

Serine biosynthesis, glycerate-3P => serine (module M00020, complete in this genome):
1) 3-Phospho-D-glycerate <=> 3-Phosphonooxypyruvate. 3-Phospho-D-glycerate + NAD+ <=> 3-Phosphonooxypyruvate + NADH + H+ (R01513, EC 1.1.1.95). Catalysed by D-3-phosphoglycerate dehydrogenase / 2-oxoglutarate reductase: CF386_01855.
2) 3-Phosphonooxypyruvate <=> O-Phospho-L-serine. O-Phospho-L-serine + 2-Oxoglutarate <=> 3-Phosphonooxypyruvate + L-Glutamate (R04173, EC 2.6.1.52). Catalysed by phosphoserine aminotransferase: CF386_06140.
3) O-Phospho-L-serine <=> L-Serine. O-Phospho-L-serine + H2O <=> L-Serine + Orthophosphate (R00582, EC 3.1.3.3). Catalysed by phosphoserine phosphatase: serB (CF386_04890).

Proline biosynthesis, glutamate => proline (module M00015, complete in this genome):
1) L-Glutamate <=> L-Glutamyl 5-phosphate. ATP + L-Glutamate <=> ADP + L-Glutamyl 5-phosphate (R00239, EC 2.7.2.11). Catalysed by glutamate 5-kinase: CF386_05420.
2) L-Glutamyl 5-phosphate <=> L-Glutamate 5-semialdehyde. L-Glutamate 5-semialdehyde + Orthophosphate + NADP+ <=> L-Glutamyl 5-phosphate + NADPH + H+ (R03313, EC 1.2.1.41). Catalysed by glutamate-5-semialdehyde dehydrogenase: CF386_05425.
3) L-Glutamate 5-semialdehyde <=> (S)-1-Pyrroline-5-carboxylate. L-Glutamate 5-semialdehyde <=> (S)-1-Pyrroline-5-carboxylate + H2O (R03314). Non-enzymatic.
4) (S)-1-Pyrroline-5-carboxylate <=> L-Proline. L-Proline + NADP+ <=> (S)-1-Pyrroline-5-carboxylate + NADPH + H+ (R01251, EC 1.5.1.2). Catalysed by pyrroline-5-carboxylate reductase: CF386_08505.

UDP-Glc biosynthesis, Glc => UDP-Glc (module M00549, complete in this genome):
1) alpha-D-Glucose <=> alpha-D-Glucose 6-phosphate. ATP + alpha-D-Glucose <=> ADP + alpha-D-Glucose 6-phosphate (R01786, EC 2.7.1.2). Catalysed by glucokinase: CF386_06515.
2) alpha-D-Glucose 6-phosphate <=> D-Glucose 1-phosphate. D-Glucose 1-phosphate <=> alpha-D-Glucose 6-phosphate (R00959, EC 5.4.2.2). Catalysed by phosphoglucomutase: CF386_05730.
3) D-Glucose 1-phosphate <=> UDP-glucose. UTP + D-Glucose 1-phosphate <=> Diphosphate + UDP-glucose (R00289, EC 2.7.7.9). Catalysed by UTP--glucose-1-phosphate uridylyltransferase: galU (CF386_00860).

Phosphatidylcholine (PC) biosynthesis, PE => PC (module M00091, complete in this genome):
1) Phosphatidylethanolamine <=> Phosphatidyl-N-methylethanolamine. S-Adenosyl-L-methionine + Phosphatidylethanolamine <=> S-Adenosyl-L-homocysteine + Phosphatidyl-N-methylethanolamine (R02056, EC 2.1.1.17). Catalysed by phosphatidylethanolamine/phosphatidyl-N-methylethanolamine N-methyltransferase: CF386_11360.
2) Phosphatidyl-N-methylethanolamine <=> Phosphatidyl-N-dimethylethanolamine. S-Adenosyl-L-methionine + Phosphatidyl-N-methylethanolamine <=> S-Adenosyl-L-homocysteine + Phosphatidyl-N-dimethylethanolamine (R03424, EC 2.1.1.71). Catalysed by phosphatidylethanolamine/phosphatidyl-N-methylethanolamine N-methyltransferase: CF386_11360.
3) Phosphatidyl-N-dimethylethanolamine <=> Phosphatidylcholine. S-Adenosyl-L-methionine + Phosphatidyl-N-dimethylethanolamine <=> S-Adenosyl-L-homocysteine + Phosphatidylcholine (R01320, EC 2.1.1.71). Catalysed by phosphatidylethanolamine/phosphatidyl-N-methylethanolamine N-methyltransferase: CF386_11360.

Arginine biosynthesis, ornithine => arginine (module M00844, complete in this genome):
1) Carbamoyl phosphate + L-Ornithine <=> L-Citrulline. Carbamoyl phosphate + L-Ornithine <=> Orthophosphate + L-Citrulline (R01398, EC 2.1.3.3). Catalysed by ornithine carbamoyltransferase: CF386_08325.
2) L-Citrulline + L-Aspartate <=> N-(L-Arginino)succinate. ATP + L-Citrulline + L-Aspartate <=> AMP + Diphosphate + N-(L-Arginino)succinate (R01954, EC 6.3.4.5). Catalysed by argininosuccinate synthase: CF386_08330.
3) N-(L-Arginino)succinate <=> L-Arginine + Fumarate. N-(L-Arginino)succinate <=> Fumarate + L-Arginine (R01086, EC 4.3.2.1). Catalysed by argininosuccinate lyase / amino-acid N-acetyltransferase: argH.

Cysteine biosynthesis, serine => cysteine (module M00021, complete in this genome):
1) L-Serine <=> O-Acetyl-L-serine. L-Serine + Acetyl-CoA <=> O-Acetyl-L-serine + CoA (R00586, EC 2.3.1.30). Catalysed by serine O-acetyltransferase: cysE (CF386_02780).
2) O-Acetyl-L-serine + Hydrogen sulfide <=> L-Cysteine. O-Acetyl-L-serine + Hydrogen sulfide <=> L-Cysteine + Acetate (R00897, EC 2.5.1.47). Catalysed by cysteine synthase: cysK (CF386_05485).

Glutathione biosynthesis, glutamate => glutathione (module M00118, complete in this genome):
1) L-Glutamate <=> gamma-L-Glutamyl-L-cysteine. ATP + L-Glutamate + L-Cysteine <=> ADP + Orthophosphate + gamma-L-Glutamyl-L-cysteine (R00894, EC 6.3.2.2). Catalysed by glutamate---cysteine ligase: CF386_01625.
2) gamma-L-Glutamyl-L-cysteine <=> Glutathione. ATP + gamma-L-Glutamyl-L-cysteine + Glycine <=> ADP + Orthophosphate + Glutathione (R00497, EC 6.3.2.3). Catalysed by glutathione synthase: CF386_01890.

UDP-Gal biosynthesis, Gal => UDP-Gal (module M00554, complete in this genome):
1) alpha-D-Galactose <=> alpha-D-Galactose 1-phosphate. ATP + alpha-D-Galactose <=> ADP + alpha-D-Galactose 1-phosphate (R01092, EC 2.7.1.6). Catalysed by galactokinase: CF386_11665.
2) alpha-D-Galactose 1-phosphate <=> UDP-alpha-D-galactose. UDP-glucose + alpha-D-Galactose 1-phosphate <=> D-Glucose 1-phosphate + UDP-alpha-D-galactose (R00955, EC 2.7.7.12). Catalysed by UDPglucose--hexose-1-phosphate uridylyltransferase: CF386_11670.

Phosphate acetyltransferase-acetate kinase pathway, acetyl-CoA => acetate (module M00579, complete in this genome):
1) Acetyl-CoA <=> Acetyl phosphate. Acetyl-CoA + Orthophosphate <=> CoA + Acetyl phosphate (R00230, EC 2.3.1.8). Catalysed by phosphate acetyltransferase: CF386_00975.
2) Acetyl phosphate <=> Acetate. ATP + Acetate <=> ADP + Acetyl phosphate (R00315, EC 2.7.2.1). Catalysed by acetate kinase: CF386_00970.

Proline degradation, proline => glutamate (module M00970, complete in this genome):
1) L-Proline <=> (S)-1-Pyrroline-5-carboxylate. L-Proline + Quinone <=> (S)-1-Pyrroline-5-carboxylate + Hydroquinone (R01253, EC 1.5.5.2). Catalysed by RHH-type transcriptional regulator, proline utilization regulon repressor / proline dehydrogenase / delta 1-pyrroline-5-carboxylate dehydrogenase: CF386_11715.
2) (S)-1-Pyrroline-5-carboxylate <=> L-Glutamate 5-semialdehyde. L-Glutamate 5-semialdehyde <=> (S)-1-Pyrroline-5-carboxylate + H2O (R03314). Non-enzymatic.
3) L-Glutamate 5-semialdehyde <=> L-Glutamate. L-Glutamate 5-semialdehyde + NADP+ + H2O <=> L-Glutamate + NADPH + H+ (R13148, EC 1.2.1.88). Catalysed by RHH-type transcriptional regulator, proline utilization regulon repressor / proline dehydrogenase / delta 1-pyrroline-5-carboxylate dehydrogenase: CF386_11715.

beta-Oxidation (module M00087, partly present):
1) Palmitoyl-CoA <=> trans-Hexadec-2-enoyl-CoA. Palmitoyl-CoA + FAD <=> trans-Hexadec-2-enoyl-CoA + FADH2 (R01279, EC 1.3.99.-). Catalysed by acyl-CoA dehydrogenase: fadE (CF386_01250).
2) trans-Hexadec-2-enoyl-CoA <=> (S)-3-Hydroxyhexadecanoyl-CoA. Reaction R04738. No gene is listed for this step.
3) (S)-3-Hydroxyhexadecanoyl-CoA <=> 3-Oxopalmitoyl-CoA. Reaction R04737. No gene is listed for this step.
4) 3-Oxopalmitoyl-CoA <=> Tetradecanoyl-CoA + Acetyl-CoA. Tetradecanoyl-CoA + Acetyl-CoA <=> CoA + 3-Oxopalmitoyl-CoA (R03991, EC 2.3.1.16). Catalysed by acetyl-CoA acyltransferase: CF386_05570.
5) Tetradecanoyl-CoA <=> trans-Tetradec-2-enoyl-CoA. Tetradecanoyl-CoA + FAD <=> trans-Tetradec-2-enoyl-CoA + FADH2 (R03990, EC 1.3.99.-). Catalysed by acyl-CoA dehydrogenase: fadE.
6) trans-Tetradec-2-enoyl-CoA <=> (S)-3-Hydroxytetradecanoyl-CoA. Reaction R04740. No gene is listed for this step.
7) (S)-3-Hydroxytetradecanoyl-CoA <=> 3-Oxotetradecanoyl-CoA. Reaction R04739. No gene is listed for this step.
8) 3-Oxotetradecanoyl-CoA <=> Lauroyl-CoA + Acetyl-CoA. Lauroyl-CoA + Acetyl-CoA <=> CoA + 3-Oxotetradecanoyl-CoA (R03858, EC 2.3.1.16). Catalysed by acetyl-CoA acyltransferase: CF386_05570.
9) Lauroyl-CoA <=> 2-trans-Dodecenoyl-CoA. Lauroyl-CoA + FAD <=> 2-trans-Dodecenoyl-CoA + FADH2 (R03857, EC 1.3.99.-). Catalysed by acyl-CoA dehydrogenase: fadE.
10) 2-trans-Dodecenoyl-CoA <=> (S)-3-Hydroxydodecanoyl-CoA. Reaction R04170. No gene is listed for this step.
11) (S)-3-Hydroxydodecanoyl-CoA <=> 3-Oxododecanoyl-CoA. Reaction R04741. No gene is listed for this step.
12) 3-Oxododecanoyl-CoA <=> Decanoyl-CoA + Acetyl-CoA. Decanoyl-CoA + Acetyl-CoA <=> CoA + 3-Oxododecanoyl-CoA (R04742, EC 2.3.1.16). Catalysed by acetyl-CoA acyltransferase: CF386_05570.
13) Decanoyl-CoA <=> trans-Dec-2-enoyl-CoA. Decanoyl-CoA + FAD <=> trans-Dec-2-enoyl-CoA + FADH2 (R04754, EC 1.3.99.-). Catalysed by acyl-CoA dehydrogenase: fadE.
14) trans-Dec-2-enoyl-CoA <=> (S)-Hydroxydecanoyl-CoA. Reaction R04744. No gene is listed for this step.
15) (S)-Hydroxydecanoyl-CoA <=> 3-Oxodecanoyl-CoA. Reaction R04743. No gene is listed for this step.
16) 3-Oxodecanoyl-CoA <=> Octanoyl-CoA + Acetyl-CoA. Octanoyl-CoA + Acetyl-CoA <=> CoA + 3-Oxodecanoyl-CoA (R03778, EC 2.3.1.16). Catalysed by acetyl-CoA acyltransferase: CF386_05570.
17) Octanoyl-CoA <=> trans-Oct-2-enoyl-CoA. Octanoyl-CoA + FAD <=> trans-Oct-2-enoyl-CoA + FADH2 (R03777, EC 1.3.99.-). Catalysed by acyl-CoA dehydrogenase: fadE.
18) trans-Oct-2-enoyl-CoA <=> (S)-3-Hydroxyoctanoyl-CoA. Reaction R04746. No gene is listed for this step.
19) (S)-3-Hydroxyoctanoyl-CoA <=> 3-Oxooctanoyl-CoA. Reaction R04745. No gene is listed for this step.
20) 3-Oxooctanoyl-CoA <=> Hexanoyl-CoA + Acetyl-CoA. Hexanoyl-CoA + Acetyl-CoA <=> CoA + 3-Oxooctanoyl-CoA (R04747, EC 2.3.1.16). Catalysed by acetyl-CoA acyltransferase: CF386_05570.
21) Hexanoyl-CoA <=> trans-Hex-2-enoyl-CoA. Hexanoyl-CoA + FAD <=> trans-Hex-2-enoyl-CoA + FADH2 (R04751, EC 1.3.99.-). Catalysed by acyl-CoA dehydrogenase: fadE.
22) trans-Hex-2-enoyl-CoA <=> (S)-Hydroxyhexanoyl-CoA. Reaction R04749. No gene is listed for this step.
23) (S)-Hydroxyhexanoyl-CoA <=> 3-Oxohexanoyl-CoA. Reaction R04748. No gene is listed for this step.
24) 3-Oxohexanoyl-CoA <=> Butanoyl-CoA + Acetyl-CoA. Acetyl-CoA + Butanoyl-CoA <=> CoA + 3-Oxohexanoyl-CoA (R01177, EC 2.3.1.16, 2.3.1.9). Catalysed by acetyl-CoA C-acetyltransferase: CF386_11585; acetyl-CoA acyltransferase: CF386_05570.
25) Butanoyl-CoA <=> Crotonoyl-CoA. Butanoyl-CoA + FAD <=> FADH2 + Crotonoyl-CoA (R01175, EC 1.3.99.-). Catalysed by acyl-CoA dehydrogenase: fadE.
26) Crotonoyl-CoA <=> (S)-3-Hydroxybutanoyl-CoA. (S)-3-Hydroxybutanoyl-CoA <=> Crotonoyl-CoA + H2O (R03026, EC 4.2.1.150). Catalysed by short-chain-enoyl-CoA hydratase: CF386_05575.
27) (S)-3-Hydroxybutanoyl-CoA <=> Acetoacetyl-CoA. Reaction R01975. No gene is listed for this step.
28) Acetoacetyl-CoA <=> Acetyl-CoA. 2 Acetyl-CoA <=> CoA + Acetoacetyl-CoA (R00238, EC 2.3.1.16, 2.3.1.9). Catalysed by acetyl-CoA C-acetyltransferase: CF386_11585; acetyl-CoA acyltransferase: CF386_05570.

Tetrahydrofolate biosynthesis, GTP => THF (module M00126, partly present):
1) GTP <=> Formamidopyrimidine nucleoside triphosphate. Reaction R00428 (CF386_06680), as in step 1 of module M00988.
2) Formamidopyrimidine nucleoside triphosphate <=> 2,5-Diaminopyrimidine nucleoside triphosphate. Reaction R05046 (CF386_06680), as in step 2 of module M00988.
3) 2,5-Diaminopyrimidine nucleoside triphosphate <=> 2,5-Diamino-6-(5'-triphosphoryl-3',4'-trihydroxy-2'-oxopentyl)-amino-4-oxopyrimidine. Reaction R05048 (CF386_06680), as in step 3 of module M00988.
4) 2,5-Diamino-6-(5'-triphosphoryl-3',4'-trihydroxy-2'-oxopentyl)-amino-4-oxopyrimidine <=> 7,8-Dihydroneopterin 3'-triphosphate. Reaction R04639 (CF386_06680), as in step 4 of module M00988.
5) 7,8-Dihydroneopterin 3'-triphosphate <=> Dihydroneopterin phosphate. Reaction R04638. No gene is listed for this step.
6) Dihydroneopterin phosphate <=> 7,8-Dihydroneopterin. Reaction R04621. No gene is listed for this step.
7) 7,8-Dihydroneopterin <=> 6-(Hydroxymethyl)-7,8-dihydropterin. 7,8-Dihydroneopterin <=> Glycolaldehyde + 6-(Hydroxymethyl)-7,8-dihydropterin (R03504, EC 4.1.2.25). Catalysed by 7,8-dihydroneopterin aldolase/epimerase/oxygenase: folB (CF386_04390).
8) 6-(Hydroxymethyl)-7,8-dihydropterin <=> 6-Hydroxymethyl-7,8-dihydropterin diphosphate. ATP + 6-(Hydroxymethyl)-7,8-dihydropterin <=> AMP + 6-Hydroxymethyl-7,8-dihydropterin diphosphate (R03503, EC 2.7.6.3). Catalysed by 2-amino-4-hydroxy-6-hydroxymethyldihydropteridine diphosphokinase: folK (CF386_01975).
9) From the product of step 7: 6-(Hydroxymethyl)-7,8-dihydropterin <=> Dihydropteroate. 6-(Hydroxymethyl)-7,8-dihydropterin + 4-Aminobenzoate <=> Dihydropteroate + H2O (R03066, EC 2.5.1.15). Catalysed by dihydropteroate synthase: folP (CF386_04805).
10) From the product of step 8: 6-Hydroxymethyl-7,8-dihydropterin diphosphate <=> Dihydropteroate. 6-Hydroxymethyl-7,8-dihydropterin diphosphate + 4-Aminobenzoate <=> Diphosphate + Dihydropteroate (R03067, EC 2.5.1.15). Catalysed by dihydropteroate synthase: folP.
11) Dihydropteroate <=> Dihydrofolate. ATP + Dihydropteroate + L-Glutamate <=> ADP + Orthophosphate + Dihydrofolate (R02237, EC 6.3.2.12, 6.3.2.17). Catalysed by dihydrofolate synthase / folylpolyglutamate synthase: CF386_00885.
12) Dihydrofolate <=> Tetrahydrofolate. Tetrahydrofolate + NAD+ <=> Dihydrofolate + NADH + H+ (R00936, EC 1.5.1.3). Catalysed by dihydrofolate reductase: CF386_04265. Alternatively: Tetrahydrofolate + NADP+ <=> Dihydrofolate + NADPH + H+ (R00939, EC 1.5.1.3). Catalysed by dihydrofolate reductase: CF386_04265.

De novo purine biosynthesis, PRPP + glutamine => IMP (module M00048, partly present):
1) 5-Phospho-alpha-D-ribose 1-diphosphate + L-Glutamine <=> 5-Phosphoribosylamine. 5-Phosphoribosylamine + Diphosphate + L-Glutamate <=> L-Glutamine + 5-Phospho-alpha-D-ribose 1-diphosphate + H2O (R01072, EC 2.4.2.14). Catalysed by amidophosphoribosyltransferase: CF386_00870.
2) 5-Phosphoribosylamine <=> 5'-Phosphoribosylglycinamide. ATP + 5-Phosphoribosylamine + Glycine <=> ADP + Orthophosphate + 5'-Phosphoribosylglycinamide (R04144, EC 6.3.4.13). Catalysed by phosphoribosylamine---glycine ligase: CF386_03960.
3) 5'-Phosphoribosylglycinamide <=> 5'-Phosphoribosyl-N-formylglycinamide. 10-Formyltetrahydrofolate + 5'-Phosphoribosylglycinamide <=> Tetrahydrofolate + 5'-Phosphoribosyl-N-formylglycinamide (R04325, EC 2.1.2.2). Catalysed by phosphoribosylglycinamide formyltransferase 1: CF386_01240. Alternatively: Formate + ATP + 5'-Phosphoribosylglycinamide <=> ADP + Orthophosphate + 5'-Phosphoribosyl-N-formylglycinamide (R06974, EC 6.3.1.21). Catalysed by phosphoribosylglycinamide formyltransferase 2: CF386_08435.
4) 5'-Phosphoribosyl-N-formylglycinamide <=> 2-(Formamido)-N1-(5'-phosphoribosyl)acetamidine. ATP + 5'-Phosphoribosyl-N-formylglycinamide + L-Glutamine + H2O <=> ADP + Orthophosphate + 2-(Formamido)-N1-(5'-phosphoribosyl)acetamidine + L-Glutamate (R04463, EC 6.3.5.3). Catalysed by phosphoribosylformylglycinamidine synthase: CF386_05270.
5) 2-(Formamido)-N1-(5'-phosphoribosyl)acetamidine <=> Aminoimidazole ribotide. ATP + 2-(Formamido)-N1-(5'-phosphoribosyl)acetamidine <=> ADP + Orthophosphate + Aminoimidazole ribotide (R04208, EC 6.3.3.1). Catalysed by phosphoribosylformylglycinamidine cyclo-ligase: CF386_01235.
6) Aminoimidazole ribotide <=> 5-Carboxyamino-1-(5-phospho-D-ribosyl)imidazole. Reaction R07404. No gene is listed for this step.
7) 5-Carboxyamino-1-(5-phospho-D-ribosyl)imidazole <=> 1-(5-Phospho-D-ribosyl)-5-amino-4-imidazolecarboxylate (R07405, EC 5.4.99.18). Catalysed by 5-(carboxyamino)imidazole ribonucleotide mutase: purE (CF386_03115).
8) 1-(5-Phospho-D-ribosyl)-5-amino-4-imidazolecarboxylate <=> 1-(5'-Phosphoribosyl)-5-amino-4-(N-succinocarboxamide)-imidazole. Reaction R04591. No gene is listed for this step.
9) 1-(5'-Phosphoribosyl)-5-amino-4-(N-succinocarboxamide)-imidazole <=> 1-(5'-Phosphoribosyl)-5-amino-4-imidazolecarboxamide. 1-(5'-Phosphoribosyl)-5-amino-4-(N-succinocarboxamide)-imidazole <=> Fumarate + 1-(5'-Phosphoribosyl)-5-amino-4-imidazolecarboxamide (R04559, EC 4.3.2.2). Catalysed by adenylosuccinate lyase: CF386_00615.
